One subsystem of blankName (saracardoso/Metabolic_Models), a genome-scale metabolic model of Homo sapiens: 6 reactions and 3 genes.

1. Phenylalanine Transaminase, Mitochondrial, EC 2.6.1.58
   AKG + phenylalanine <=> glutamate + phenylpyruvate  (mitochondria)
   Genes: GOT2 or TAT

2. Formation of Phenyl-Lactate, EC 1.1.1.28
   NAD+ + Phenyllactate => H+ + NADH + phenylpyruvate  (cytosol) Closed in the default model.

3. Hydroxylation of 3- (3-Hydroxyphenyl)Propionate, EC 3.1.1.4
   H+ + NADPH + O2 + 3-(3-Hydroxy-Phenyl)Propionate => H2O + NADP+ + 3-(3-Hydroxy-Phenyl)Propionate Hydroxy Derivative  (cytosol)
   Evidence: PMID 11375750

4. Glucuronidation of 3- (3-Hydroxyphenyl)Propionate Hydroxy Derivative
   UDP-glucuronate + 3-(3-Hydroxy-Phenyl)Propionate Hydroxy Derivative => H+ + UDP + 3-(3-Hydroxy-Phenyl)Propionate Hydroxy Derivative Glucuronide  (cytosol)
   Evidence: PMID 11375750

5. Phenylacetate Coenzyme A Ligase, Mitochondrial
   ATP + CoA + phenylacetate => AMP + PPi + phenylacetyl-CoA  (mitochondria) Closed in the default model.

6. Glycine-N-Acetyltransferase
   glycine + phenylacetyl-CoA => CoA + H+ + phenylacetylglycine  (mitochondria)
   Genes: GLYAT
   Evidence: PMID 18854818, 21591676 Closed in the default model.

Subsystem: Phenylalanine metabolism